One subsystem of Path2Models BMID000000140763, a genome-scale metabolic model of Salinispora arenicola (strain CNS-205): 20 reactions and 31 genes.
The model assigns no subsystems; reactions are grouped by the KEGG pathway of their KEGG reaction, so a group may be only a fragment of its pathway. Arrows are two-way because the pipeline did not curate directions.

1. alpha-D-Glucose 6-phosphate ketol-isomerase, EC 5.3.1.9
   beta-D-fructofuranose 6-phosphate(2-) <-> alpha-D-glucose 6-phosphate(2-)  (intracellular)
   Genes: Sare_3318
   KEGG R02740

2. alpha-D-Glucose 1-phosphate 1,6-phosphomutase, EC 5.4.2.10, 5.4.2.2, 5.4.2.5, 5.4.2.6, 5.4.2.8
   alpha-D-glucose 6-phosphate(2-) <-> alpha-D-glucose 1-phosphate(2-)  (intracellular)
   Genes: Sare_1699 or MetaCyc_GH66_787_MONOMER or MetaCyc_GH66_1727_MONOMER
   KEGG R00959

3. UTP:alpha-D-glucose-1-phosphate uridylyltransferase, EC 2.7.7.9
   H(+) + diphosphate(3-) + UDP-D-glucose(2-) <-> H(+) + UTP (3-) + alpha-D-glucose 1-phosphate(2-)  (intracellular)
   Genes: Sare_0692
   KEGG R00289

4. CTP:alpha-D-glucose-1-phosphate cytidylyltransferase, EC 2.7.7.33
   H(+) + diphosphate(3-) + CDP-D-glucose(2-) <-> H(+) + CTP(3-) + alpha-D-glucose 1-phosphate(2-)  (intracellular)
   Genes: MetaCyc_GH66_491_MONOMER
   KEGG R00956

5. sucrose:phosphate alpha-D-glucosyltransferase, EC 2.4.1.7
   sucrose + phosphate <-> beta-D-fructofuranose + alpha-D-glucose 1-phosphate(2-)  (intracellular)
   KEGG R00803, R06034

6. ATP:D-fructose 6-phosphotransferase, EC 2.7.1.1, 2.7.1.4
   H(+) + ADP + beta-D-fructofuranose 6-phosphate(2-) <-> beta-D-fructofuranose + ATP  (intracellular)
   Genes: Sare_3490 or MetaCyc_GH66_3527_MONOMER
   KEGG R00760, R00867

7. sucrose alpha-glucohydrolase, EC 3.2.1.20, 3.2.1.21, 3.2.1.22, 3.2.1.26, 3.2.1.48
   sucrose + H2O <-> beta-D-fructofuranose + alpha-D-glucose  (intracellular)
   Genes: Sare_0745
   KEGG R00802, R06088

8. ATP:alpha-D-glucose 6-phosphotransferase, EC 2.7.1.1, 2.7.1.2
   H(+) + alpha-D-glucose 6-phosphate(2-) + ADP <-> ATP + alpha-D-glucose  (intracellular)
   Genes: Sare_0287 or Sare_3506 or Sare_4775
   KEGG R01786

9. D-Glucoside glucohydrolase, EC 3.2.1.21
   H2O + D-glucoside <-> a primary alcohol + alpha-D-glucose  (intracellular)
   Genes: Sare_0390 or Sare_1509 or Sare_2600
   KEGG R03527

10. maltose glucohydrolase, EC 3.2.1.20
   maltose + H2O <-> 2 alpha-D-glucose  (intracellular)
   Genes: Sare_0745
   KEGG R00028, R06084

11. alpha-D-Glucose 6-phosphate phosphohydrolase, EC 3.1.3.9
   H2O + alpha-D-glucose 6-phosphate(2-) <-> phosphate + alpha-D-glucose  (intracellular)
   Genes: Sare_0287 or Sare_3506 or Sare_4775
   KEGG R01788

12. UDPglucose:D-glucose-6-phosphate 1-alpha-D-glucosyltransferase, EC 2.4.1.15
   H(+) + UDP + alpha,alpha-trehalose 6-phosphate(2-) <-> alpha-D-glucose 6-phosphate(2-) + UDP-D-glucose(2-)  (intracellular)
   Genes: Sare_3501 or Sare_3918 or MetaCyc_GH66_3538_MONOMER or MetaCyc_GH66_3964_MONOMER
   KEGG R02737, R06226

13. UDP-glucose:NAD+ 6-oxidoreductase, EC 1.1.1.22
   H2O + UDP-D-glucose(2-) + 2 NAD(+) <-> 3 H(+) + 2 NADH(2-) + UDP-alpha-D-glucuronate(3-)  (intracellular)
   Genes: Sare_0875 or MetaCyc_GH66_493_MONOMER or MetaCyc_GH66_1716_MONOMER or MetaCyc_GH66_1719_MONOMER or MetaCyc_GH66_889_MONOMER or MetaCyc_GH66_2149_MONOMER or MetaCyc_GH66_2206_MONOMER
   KEGG R00286

14. Trehalose-6-phosphate phosphohydrolase, EC 3.1.3.12
   H2O + alpha,alpha-trehalose 6-phosphate(2-) <-> alpha,alpha-trehalose + phosphate  (intracellular)
   Genes: Sare_0810 or MetaCyc_GH66_3965_MONOMER
   KEGG R02778, R06228

15. 1,4-alpha-D-Glucan:1,4-alpha-D-glucan 4-alpha-D-glycosyltransferase, EC 2.4.1.25
   maltose <-> D-glucopyranose + linear maltodextrin  (intracellular)
   Genes: Sare_0745
   KEGG R05196, R06069

16. beta-D-Glucose 1-phosphate 1,6-phosphomutase, EC 5.4.2.6
   beta-D-glucose 1-phosphate(2-) <-> beta-D-glucose 6-phosphate(2-)  (intracellular)
   Genes: MetaCyc_GH66_534_MONOMER
   KEGG R02728

17. 1,4-beta-D-Glucan glucohydrolase, EC 3.2.1.21
   H2O + Cellulose <-> beta-D-glucose + Cellulose  (intracellular)
   Genes: Sare_0390 or Sare_1509 or Sare_2600
   KEGG R02887, R06077

18. cellobiose glucohydrolase, EC 3.2.1.21
   H2O + cellobiose <-> 2 beta-D-glucose  (intracellular)
   Genes: Sare_0390 or Sare_1509 or Sare_2600
   KEGG R00026

19. 1,4-(1,3;1,4)-beta-D-Glucan 4-glucanohydrolase, EC 3.2.1.4, 3.2.1.91
   H2O + Cellulose <-> cellobiose + Cellulose  (intracellular)
   Genes: Sare_2410
   KEGG R02886

20. 1,4-alpha-D-Glucan glucanohydrolase, EC 3.2.1.1
   starch <-> starch + H2O  (intracellular)
   Genes: Sare_2896
   KEGG R02108, R06209

Genes: Sare_3318, Sare_1699, MetaCyc_GH66_787_MONOMER, MetaCyc_GH66_1727_MONOMER, Sare_0287, Sare_3506, Sare_4775, Sare_0692, Sare_0875, MetaCyc_GH66_493_MONOMER, MetaCyc_GH66_1716_MONOMER, MetaCyc_GH66_1719_MONOMER, MetaCyc_GH66_889_MONOMER, MetaCyc_GH66_2149_MONOMER, MetaCyc_GH66_2206_MONOMER, Sare_3490, MetaCyc_GH66_3527_MONOMER, Sare_0390, Sare_1509, Sare_2600, Sare_0745, Sare_2410, Sare_3501, Sare_3918, MetaCyc_GH66_3538_MONOMER, MetaCyc_GH66_3964_MONOMER, Sare_0810, MetaCyc_GH66_3965_MONOMER, Sare_2896, MetaCyc_GH66_491_MONOMER, MetaCyc_GH66_534_MONOMER

Subsystem: Starch and sucrose metabolism